Organism: Escherichia coli O6:H1 (strain CFT073 / ATCC 700928 / UPEC)
Category: Metabolite Pathway / Metabolic
Propagated by homology from SMP0641420

## Summary
Phospholipids are membrane components in E. coli. The major phospholipids of E. coli are phosphatidylethanolamine, phosphatidylglycerol, and cardiolipin. All phospholipids contain sn-glycerol-3-phosphate esterified with fatty acids at the sn-1 and sn-2 positions. The reaction starts from a glycerone phosphate (dihydroxyacetone phosphate) produced in glycolysis. The glycerone phosphate is transformed into an sn-glycerol 3-phosphate (glycerol 3 phosphate) by NADPH-driven glycerol-3-phosphate dehydrogenase. sn-Glycerol 3-phosphate is transformed to a 1-acyl-sn-glycerol 3-phosphate (lysophosphatidic acid). This can be achieved by an sn-glycerol-3-phosphate acyltransferase that interacts either with a long-chain acyl-CoA or with an acyl-[acp]. The 1-acyl-sn-glycerol 3-phosphate is transformed into a 1,2-diacyl-sn-glycerol 3-phosphate (phosphatidic acid) through a 1-acylglycerol-3-phosphate O-acyltransferase. This compound is then converted into a CPD-diacylglycerol through a CTP phosphatidate cytididyltransferase. CPD-diacylglycerol can be transformed either into an L-1-phosphatidylserine or an L-1-phosphatidylglycerol-phosphate through a phosphatidylserine synthase or a phosphatidylglycerophosphate synthase, respectively. The L-1-phosphatidylserine transforms into L-1-phosphatidylethanolamine through a phosphatidylserine decarboxylase. On the other hand, L-1-phosphatidylglycerol-phosphate gets transformed into an L-1-phosphatidyl-glycerol through a phosphatidylglycerophosphatase. These 2 products combine to produce a cardiolipin and an ethanolamine. The L-1 phosphatidyl-glycerol can also interact with cardiolipin synthase resulting in a glycerol and a cardiolipin.

## References
PMID 8041620, PMID 9278503, PMID 16738553, PMID 10074094, PMID 6251087, PMID 6997313, PMID 1557036, PMID 2995358, PMID 2002065, PMID 9205837, PMID 3042771, PMID 7610040, PMID 2846511, PMID 8940025, PMID 9097039, PMID 2846510, PMID 8905232

Pathway: Cardiolipin Biosynthesis CL(16:0/16:0/17:0cycw7/14:0) (SMP0672129)